Membrane Lipid Metabolism in Bacteroides fragilis 638R
Subsystem of Bacteroides fragilis 638R (cgj-tang/MAMBO_MCMC_run), a genome-scale metabolic model of Bacteroides fragilis 638R. It holds 4 reactions and 7 genes.
The model file names no subsystems; reactions are grouped by the subsystem or pathway that their identifiers have in BiGG, VMH, KEGG or MetaCyc, so a group may be only a fragment of its pathway.

reaction | equation | compartment | EC | gene rule | PMID
acetyl-CoA carboxylase | Acetyl-CoA + ATP + Bicarbonate => ADP + H+ + Malonyl-CoA + phosphate | cytosol | 6.4.1.2 | 862962.26.peg.3488 or 862962.26.peg.1634 | -
Malonyl-CoA-ACP transacylase | acyl carrier protein + Malonyl-CoA <=> CoA + Malonyl-[acyl-carrier protein] | cytosol | 2.3.1.85 | 862962.26.peg.2415 | -
beta-ketoacyl-ACP synthase | Acetyl-ACP + H+ + Malonyl-[acyl-carrier protein] => acyl carrier protein + Acetoacetyl-ACP + CO2 | cytosol | 2.3.1.41 | (862962.26.peg.4108 or 862962.26.peg.1468 or 862962.26.peg.3169) and 862962.26.peg.168 | -
Acetyl-CoA ACP transacylase | acyl carrier protein + Acetyl-CoA <=> Acetyl-ACP + CoA | cytosol | 2.3.1.38 | (862962.26.peg.4108 or 862962.26.peg.1468 or 862962.26.peg.3169) and 862962.26.peg.168 | -